De Novo Triacylglycerol Biosynthesis TG(16:1(9Z)/16:1(9Z)/24:1(15Z)) (SMP0089509, PW090529)

Organism: Rattus norvegicus
Category: Metabolic

Steps:
1. NADH + Dihydroxyacetone phosphate + Hydrogen Ion => NAD + Glycerol 3-phosphate; catalysed by Glycerol-3-phosphate dehydrogenase [NAD(+)], cytoplasmic (Gpd1l)
2. Palmitoleyl-CoA + Glycerol 3-phosphate => Coenzyme A + LPA(16:1(9Z)/0:0); catalysed by Glycerol-3-phosphate acyltransferase 2, mitochondrial (Gpat2)
3. Transport: LPA(16:1(9Z)/0:0) [Mitochondrial Outer Membrane] => LPA(16:1(9Z)/0:0) [Endoplasmic Reticulum Membrane]
4. LPA(16:1(9Z)/0:0) + Palmitoleyl-CoA => Coenzyme A + PA(16:1(9Z)/16:1(9Z)); catalysed by 1-acylglycerol-3-phosphate O-acyltransferase 1
5. Water + PA(16:1(9Z)/16:1(9Z)) => DG(16:1(9Z)/16:1(9Z)/0:0) + Phosphate; catalysed by Lipin 2
6. DG(16:1(9Z)/16:1(9Z)/0:0) + Nervonoyl-CoA => TG(16:1(9Z)/16:1(9Z)/24:1(15Z)) + Coenzyme A; catalysed by Diacylglycerol O-acyltransferase (Dgat1)

Linked pathways:
Glycolysis via Dihydroxyacetone phosphate

Proteins:
Glycerol-3-phosphate dehydrogenase [NAD(+)] (Gpd1l, D3ZAP9); Glycerol-3-phosphate acyltransferase 2, mitochondrial (Gpat2, D3ZI76); 1-acylglycerol-3-phosphate O-acyltransferase 1; Lipin 2; Diacylglycerol O-acyltransferase 1 (Dgat1, Q9ERM3)

Metabolites:
Coenzyme A; DG(16:1(9Z)/16:1(9Z)/0:0); Dihydroxyacetone phosphate; Glycerol 3-phosphate; Hydrogen Ion; LPA(16:1(9Z)/0:0); NAD; NADH; Nervonoyl-CoA; PA(16:1(9Z)/16:1(9Z)); Palmitoleyl-CoA; Phosphate; TG(16:1(9Z)/16:1(9Z)/24:1(15Z)); Water

Summary:
A triglyceride (TG, triacylglycerol, TAG, or triacylglyceride) is an ester derived from glycerol and three fatty acids. Triglycerides are the main constituents of body fat in humans and other animals, as well as vegetable fat. They are also present in the blood to enable the bidirectional transference of adipose fat and blood glucose from the liver, and are a major component of human skin oils (Wikipedia). De novo biosynthesis of triglycerides is also known as the phosphatidic acid pathway, and it is mainly associated with the liver and adipose tissue. All membrane-localized enzymes are coloured dark green in the image. First, dihydroxyacetone phosphate (or glycerone phosphate) from glycolysis is used by the cytosolic enzyme glycerol-3-phosphate dehydrogenase [NAD(+)] to synthesize sn-glycerol 3-phosphate. Second, the mitochondrial outer membrane enzyme glycerol-3-phosphate acyltransferase esterifies an acyl-group to the sn-1 position of sn-glycerol 3-phosphate to form 1-acyl-sn-glycerol 3-phosphate (lysophosphatidic acid or LPA). The next three steps are localized to the endoplasmic reticulum membrane. The enzyme 1-acyl-sn-glycerol-3-phosphate acyltransferase converts LPA into phosphatidic acid (1,2-diacyl-sn-glycerol 3-phosphate) by esterifying an acyl-group to the sn-2 position of the glycerol backbone. Next, magnesium-dependent phosphatidate phosphatase catalyzes the conversion of phosphatidic acid into diacylglycerol. Last, the enzyme diacylglycerol O-acyltransferase synthesizes triacylglycerol from diacylglycerol and a fatty acyl-CoA.